One subsystem of GCA_000024945.1 (dienerlab/2026_strain_course), a genome-scale metabolic model of an organism or community that the file does not name: 11 reactions and 4 genes.

1. UTP:alpha-D-glucose-1-phosphate uridylyltransferase, EC 2.7.7.64, 2.7.7.9
   UTP + Glucose-1-phosphate ⇌ PPi + UDP-glucose  (cytosol)
   Genes: CP001820_1_650

2. alpha-D-Glucose 1-phosphate 1,6-phosphomutase, EC 5.4.2.2
   Glucose-1-phosphate ⇌ D-glucose-6-phosphate  (cytosol)
   Genes: CP001820_1_1546

3. D-glucose-6-phosphate aldose-ketose-isomerase, EC 5.3.1.9
   D-glucose-6-phosphate ⇌ D-fructose-6-phosphate  (cytosol)
   Genes: CP001820_1_660

4. beta-D-Glucose 6-phosphate ketol-isomerase, EC 5.3.1.9
   beta-D-Glucose 6-phosphate ⇌ D-fructose-6-phosphate  (cytosol)
   Genes: CP001820_1_660

5. alpha-D-Glucose 6-phosphate ketol-isomerase, EC 5.3.1.9
   D-glucose-6-phosphate ⇌ beta-D-Glucose 6-phosphate  (cytosol)
   Genes: CP001820_1_660

6. alpha-D-glucose 1,6-phosphomutase, EC 5.4.2.2
   Glucose-1-phosphate ⇌ beta-D-Glucose 6-phosphate  (cytosol)
   Genes: CP001820_1_1546

7. D-Ribose 1,5-phosphomutase, EC 5.4.2.2
   Ribose 1-phosphate ⇌ ribose-5-phosphate  (cytosol)
   Genes: CP001820_1_1546 or CP001820_1_774

8. alpha-D-Hexose 1-phosphate 1,6-phosphomutase, EC 5.4.2.2
   alpha-D-Hexose 1-phosphate ⇌ alpha-D-Hexose 6-phosphate  (cytosol)
   Genes: CP001820_1_1546

9. UTP:beta-L-arabinose-1-phosphate uridylyltransferase, EC 2.7.7.64, 2.7.7.9
   UTP + beta-L-Arabinose 1-phosphate ⇌ PPi + UDP-L-arabinose  (cytosol)
   Genes: CP001820_1_650

10. D-Ribose 1,5-phosphomutase, EC 5.4.2.2
   Ribose 1-phosphate ⇌ alpha-D-Ribose 5-phosphate  (cytosol)
   Genes: CP001820_1_1546 or CP001820_1_774

11. alpha-D-Glucose 6-phosphate ketol-isomerase, EC 5.3.1.9
   6-O-phosphonato-alpha-D-glucopyranose ⇌ 6-O-phosphonato-beta-D-fructofuranose  (cytosol)
   Genes: CP001820_1_660

Subsystem: sucrose degradation II (sucrose synthase)